The Consensus Genome-Scale Metabolic Model of Yeast (hongzhonglu/digital_cell_course): Steroid biosynthesis
Organism: Saccharomyces cerevisiae S288C
28 reactions and 14 genes.

reaction | equation | compartment | EC | gene rule | PMID
r_0126: acyl-CoA:sterol acyltransferase (oleoyl-CoA:episterol), ER membrane | oleoyl-CoA + episterol <=> CoA + episteryl oleate | endoplasmic reticulum membrane | 2.3.1.26 | ARE1 | 10672016
r_0127: acyl-CoA:sterol acyltransferase (oleoyl-CoA:ergosterol), ER membrane | oleoyl-CoA + ergosterol => CoA + ergosteryl oleate | endoplasmic reticulum membrane | 2.3.1.26 | ARE1 or ARE2 | 10672016
r_0128: acyl-CoA:sterol acyltransferase (oleoyl-CoA:fecosterol), ER membrane | oleoyl-CoA + fecosterol <=> CoA + fecosteryl oleate | endoplasmic reticulum membrane | 2.3.1.26 | ARE1 | 10672016
r_0129: acyl-CoA:sterol acyltransferase (oleoyl-CoA:lanosterol), ER membrane | oleoyl-CoA + lanosterol => CoA + lanosteryl oleate | endoplasmic reticulum membrane | 2.3.1.26 | ARE1 | 10672016
r_0130: acyl-CoA:sterol acyltransferase (oleoyl-CoA:zymosterol), ER membrane | oleoyl-CoA + zymosterol <=> CoA + zymosteryl oleate | endoplasmic reticulum membrane | 2.3.1.26 | ARE1 | 10672016
r_0131: acyl-CoA:sterol acyltransferase (palmitoleoyl-CoA:episterol), ER membrane | palmitoleoyl-CoA(4-) + episterol <=> CoA + episteryl palmitoleate | endoplasmic reticulum membrane | 2.3.1.26 | ARE1 | 10672016
r_0132: acyl-CoA:sterol acyltransferase (palmitoleoyl-CoA:ergosterol), ER membrane | palmitoleoyl-CoA(4-) + ergosterol <=> CoA + ergosteryl palmitoleate | endoplasmic reticulum membrane | 2.3.1.26 | ARE1 or ARE2 | 10672016
r_0133: acyl-CoA:sterol acyltransferase (palmitoleoyl-CoA:fecosterol), ER membrane | palmitoleoyl-CoA(4-) + fecosterol <=> CoA + fecosteryl palmitoleate | endoplasmic reticulum membrane | 2.3.1.26 | ARE1 | 10672016
r_0134: acyl-CoA:sterol acyltransferase (palmitoleoyl-CoA:lanosterol), ER membrane | palmitoleoyl-CoA(4-) + lanosterol <=> CoA + lanosteryl palmitoleate | endoplasmic reticulum membrane | 2.3.1.26 | ARE1 | 10672016
r_0135: acyl-CoA:sterol acyltransferase (palmitoleoyl-CoA:zymosterol), ER membrane | palmitoleoyl-CoA(4-) + zymosterol <=> CoA + zymosteryl palmitoleate | endoplasmic reticulum membrane | 2.3.1.26 | ARE1 | 10672016
r_0244: C-s24 sterol reductase | ergosta-5,7,22,24(28)-tetraen-3beta-ol + H+ + NADPH => ergosterol + NADP(+) | endoplasmic reticulum | 1.3.1.71 | ERG4 | -
r_0698: lanosterol synthase | (S)-2,3-epoxysqualene => lanosterol | cytoplasm | 5.4.99.7 | ERG7 | -
r_0317: cytochrome P450 lanosterol 14-alpha-demethylase (NADP) | 2 H+ + lanosterol + 3 NADPH + 3 oxygen => 4,4-dimethyl-5alpha-cholesta-8,14,24-trien-3beta-ol + formate + 4 H2O + 3 NADP(+) | cytoplasm | 1.14.13.70, 1.6.2.4 | ERG11 and NCP1 | 10622712
r_0231: C-14 sterol reductase | 4,4-dimethyl-5alpha-cholesta-8,14,24-trien-3beta-ol + H+ + NADPH => 14-demethyllanosterol + NADP(+) | cytoplasm | 1.3.1.70 | ERG24 | -
r_0241: C-4 sterol methyl oxidase (4,4-dimethylzymosterol) | 14-demethyllanosterol [cytoplasm] + 5 H+ [cytoplasm] + 3 oxygen [cytoplasm] + 6 Ferrocytochrome b5 [endoplasmic reticulum membrane] => 4beta-methylzymosterol-4alpha-carboxylic acid [cytoplasm] + 4 H2O [cytoplasm] + 6 Ferricytochrome b5 [endoplasmic reticulum membrane] | several | 1.14.13.72 | ERG25 | -
r_0235: C-3 sterol dehydrogenase (4-methylzymosterol) | 4beta-methylzymosterol-4alpha-carboxylic acid + NAD => 3-dehydro-4-methylzymosterol + CO2 + NADH | cytoplasm | 1.1.1.170 | ERG26 | -
r_0236: C-3 sterol keto reductase (4-methylzymosterol) | 3-dehydro-4-methylzymosterol + H+ + NADPH => 4alpha-methylzymosterol + NADP(+) | cytoplasm | 1.1.1.270 | ERG27 | -
r_0238: C-4 methyl sterol oxidase | 4alpha-methylzymosterol + H+ + NADPH + oxygen => H2O + NADP(+) + zymosterol intermediate 1a | cytoplasm | 1.14.13.72 | ERG25 | -
r_0234: C-3 sterol dehydrogenase | NADP(+) + zymosterol intermediate 1c => CO2 + NADPH + zymosterol intermediate 2 | cytoplasm | 1.1.1.170 | ERG26 | 22194828
r_0237: C-3 sterol keto reductase (zymosterol) | H+ + NADPH + zymosterol intermediate 2 => NADP(+) + zymosterol | cytoplasm | 1.1.1.270 | ERG27 | -
r_0986: S-adenosyl-methionine delta-24-sterol-c-methyltransferase | S-adenosyl-L-methionine + zymosterol => fecosterol + H+ + S-adenosyl-L-homocysteine | cytoplasm | 2.1.1.41 | ERG6 | -
r_0243: C-8 sterol isomerase | fecosterol => episterol | cytoplasm | 5.-.-.- | ERG2 | -
r_1682: cholestenol delta-isomerase, lumped reaction | oxygen + S-adenosyl-L-methionine + zymosterol => ergosta-5,7,22,24(28)-tetraen-3beta-ol + H+ + 2 H2O + S-adenosyl-L-homocysteine | cytoplasm | - | - | -
r_0239: C-4 methyl sterol oxidase | H+ + NADPH + oxygen + zymosterol intermediate 1a => 2 H2O + NADP(+) + zymosterol intermediate 1b | cytoplasm | 1.14.13.72 | ERG25 | -
r_0240: C-4 methyl sterol oxidase | NADPH + oxygen + zymosterol intermediate 1b => H2O + NADP(+) + zymosterol intermediate 1c | cytoplasm | 1.14.13.72 | ERG25 | 22194828
r_1010: squalene epoxidase (NAD) | H+ + NADH + oxygen + squalene => (S)-2,3-epoxysqualene + H2O + NAD | endoplasmic reticulum | 1.14.14.17 | ERG1 | 10622712
r_1011: squalene epoxidase (NADP) | H+ + NADPH + oxygen + squalene => (S)-2,3-epoxysqualene + H2O + NADP(+) | endoplasmic reticulum | 1.14.14.17 | ERG1 | 10622712
r_1012: squalene synthase | 2 farnesyl diphosphate + H+ + NADPH => 2 diphosphate + NADP(+) + squalene | cytoplasm | 2.5.1.21 | ERG9 | -